Generated by homology with MetaCyc database (JunGeng/Microbiota-D3): flavin biosynthesis III (fungi)
Organism: Dorea longicatena DSM 13814
6 reactions and 4 genes.

- GTP + 3 H2O → 2,5-diamino-6-(5-phospho-D-ribosylamino)pyrimidin-4(3H)-one + formate + diphosphate + 2 H+ in the system. GTP cyclohydrolase II (EC 3.5.4.25), encoded by NQ508_RS01690 [WP_006427674.1].
- D-ribulose 5-phosphate → 1-deoxy-L-glycero-tetrulose 4-phosphate + formate + H+ in the system. 3,4-dihydroxy-2-butanone-4-phosphate synthase;3,4-dihydroxy-2-butanone 4-phosphate synthase;3,4 dihydroxy-2-butanone-4-phosphate synthase (EC 4.1.99.12), encoded by NQ508_RS01690 [WP_006427674.1].
- 5-amino-6-(D-ribitylamino)uracil + 1-deoxy-L-glycero-tetrulose 4-phosphate → 6,7-dimethyl-8-(1-D-ribityl)lumazine + H+ + phosphate + 2 H2O in the system. 6,7-dimethyl-8-ribityllumazine synthase (EC 2.5.1.78), encoded by ribH [WP_006427673.1].
- 2 6,7-dimethyl-8-(1-D-ribityl)lumazine + H+ → 5-amino-6-(D-ribitylamino)uracil + riboflavin in the system. riboflavine synthetase;riboflavin synthase;riboflaving synthase (EC 2.5.1.9), encoded by ribE [WP_006427675.1].
- ATP + riboflavin → ADP + FMN + H+ in the system. riboflavin kinase (EC 2.7.1.26), encoded by NQ508_RS07660 [WP_006427571.1].
- ATP + FMN + H+ → FAD + diphosphate in the system. FAD synthetase;FMN adenylyltransferase (EC 2.7.7.2), encoded by NQ508_RS07660 [WP_006427571.1].